# Chloroalkane and chloroalkene degradation - Tardiphaga sp. vice154
KEGG pathway tarv00625
Organism: Tardiphaga sp. vice154 (Prokaryotes > Bacteria > Alphaproteobacteria > Tardiphaga)
The steps and any description are KEGG's general ones. This genome's genes are matched to them by orthology.
Only part of this genome's gene assignments is listed here.
Class: Metabolism > Xenobiotics biodegradation and metabolism

Reactions:
Chloroacetaldehyde => Chloroacetic acid. Chloroacetaldehyde + NAD+ + H2O <=> Chloroacetic acid + NADH + H+ (R05286, EC 1.2.1.3). Catalysed by aldehyde dehydrogenase (NAD+): FIU28_18135.
trans-3-Chloroallyl aldehyde => trans-3-Chloroacrylic acid. trans-3-Chloroallyl aldehyde + H2O <=> trans-3-Chloroacrylic acid + 2 H+ (R05237, EC 1.2.1.3). Catalysed by aldehyde dehydrogenase (NAD+): FIU28_18135.
cis-3-Chloroallyl aldehyde => cis-3-Chloroacrylic acid. cis-3-Chloroallyl aldehyde + H2O <=> cis-3-Chloroacrylic acid + 2 H+ (R05238, EC 1.2.1.3). Catalysed by aldehyde dehydrogenase (NAD+): FIU28_18135.
